2702.467 (emmamglass/bacterialvaginosis_interactions): Starch and sucrose metabolism
Organism: Gardnerella vaginalis
8 reactions and 10 genes.
The model file names no subsystems; reactions are grouped by the subsystem or pathway that their identifiers have in BiGG, VMH, KEGG or MetaCyc, so a group may be only a fragment of its pathway.
Identifiers like thf:MA03_05655 are KEGG genes, often of other species, which seem to stand in for this genome's matching genes.

- Amylose + Glucose-1-phosphate <=> Starch + Phosphate in the cytosol. 1,4-alpha-D-Glucan:orthophosphate alpha-D-glucosyltransferase (EC 2.4.1.1), encoded by thf:MA03_05655 or gvh:HMPREF9231_1311 or gvg:HMPREF0421_20237 or gva:HMPREF0424_0610 or gva:HMPREF0424_0023.
- Maltose + H2O <=> 2 ALPHA-D-GLUCOSE in the cytosol. maltose glucohydrolase (EC 3.2.1.20), encoded by gwc:GWCH70_0704.
- H2O + Sucrose <=> ALPHA-D-GLUCOSE + FRUCTOSE in the cytosol. R06088 (EC 3.2.1.20, 3.2.1.26, 3.2.1.48), encoded by gwc:GWCH70_0704.
- Brachiose + H2O <=> beta-D-Glucose + ALPHA-D-GLUCOSE in the cytosol. Isomaltose 6-alpha-D-glucanohydrolase (EC 3.2.1.10), encoded by gvh:HMPREF9231_0082.
- FRUCTOSE + ATP <=> ADP + H+ + 6-O-phosphonato-beta-D-fructofuranose in the cytosol. Hexokinase (EC 2.7.1.1, 2.7.1.4), encoded by gvh:HMPREF9231_0350.
- Maltose <=> TRHL in the cytosol. Maltose alpha-D-glucosylmutase (EC 5.4.99.16), encoded by gvh:HMPREF9231_1307.
- beta-D-Glucose 1-phosphate <=> beta-D-Glucose 6-phosphate in the cytosol. beta-D-Glucose 1-phosphate 1,6-phosphomutase (EC 5.4.2.6), encoded by aarg:Aargi30884_05980.
- UDP-glucose + D-Fructose <=> UDP + Sucrose in the cytosol. UDPglucose:D-fructose 2-alpha-D-glucosyltransferase (EC 2.4.1.13), no gene assigned.

Genes: gvh:HMPREF9231_0350, thf:MA03_05655, gvh:HMPREF9231_1311, gvg:HMPREF0421_20237, gva:HMPREF0424_0610, gva:HMPREF0424_0023, gwc:GWCH70_0704, gvh:HMPREF9231_0082, gvh:HMPREF9231_1307, aarg:Aargi30884_05980